Phosphatidylinositol phosphate metabolism in Homo sapiens
Subsystem of blankName (saracardoso/Metabolic_Models), a genome-scale metabolic model of Homo sapiens. It holds 8 reactions and 9 genes.

1. Phosphatidylinositol-3,4-Bisphosphate 4-Phosphatase (MAR02782), EC 3.1.3.66
   H2O + phosphatidylinositol-4,5-bisphosphate => 1-phosphatidyl-1D-myo-inositol-5-phosphate + Pi  (nucleus)
   Evidence: PMID 11756679, 7556092, 7567999, 9295334, 9356448
   MetaNetX MNXR102717 Closed in the default model.

2. Phosphatidylinositol-3,4,5-Trisphosphate 3-Phosphatase (MAR02784), EC 3.1.3.67
   1-phosphatidyl-1D-myo-inositol-5-phosphate + H2O => PI pool + Pi  (nucleus)
   Evidence: PMID 7556092, 9367831
   MetaNetX MNXR103512 Closed in the default model.

3. Phospholipase D (MAR03779), EC 3.1.4.4
   H2O + PI pool => H+ + inositol + phosphatidate-LD-PI pool  (cytosol)
   Genes: PLD2
   Evidence: PMID 3135804
   MetaNetX MNXR103861

4. Phospholipase D (MAR03786), EC 3.1.4.4
   H2O + PI pool => H+ + inositol + phosphatidate-LD-PI pool  (endoplasmic reticulum)
   Genes: PLD1
   Evidence: PMID 3135804
   MetaNetX MNXR103861 Closed in the default model.

5. Phosphatidylinositol-3,4-Bisphosphate 4-Phosphatase (MAR02781), EC 3.1.3.66
   H2O + phosphatidylinositol-4,5-bisphosphate <=> Pi + 1-phosphatidyl-1D-myo-inositol-5-phosphate  (mitochondria)
   Genes: OXSM
   Evidence: PMID 11756679, 7556092, 7567999, 9295334, 9356448
   MetaNetX MNXR102717

6. 1-Phosphatidylinositol 4-Kinase (MAR03303), EC 2.7.1.67
   ATP + 1-phosphatidyl-1D-myo-inositol-5-phosphate => ADP + H+ + phosphatidylinositol-4,5-bisphosphate  (mitochondria)
   Genes: PI4KB or PI4KA
   Evidence: PMID 10358929, 11493657, 7961848, 9211928
   MetaNetX MNXR102819

7. 1-Phosphatidylinositol-4-Phosphate 5-Kinase (MAR03004), EC 2.7.1.68
   ATP + phosphatidylinositol-3,5-bisphosphate => ADP + H+ + phosphatidylinositol-3,4,5-trisphosphate  (endoplasmic reticulum)
   Genes: PIP4K2A or PIP4K2C or PIP4K2B
   Evidence: PMID 10231032, 10358929, 11493657, 9211928
   MetaNetX MNXR103589

8. Phosphatidylinositol-3,4,5-Trisphosphate 3-Phosphatase (MAR03776), EC 3.1.3.67
   H2O + phosphatidylinositol-3,4,5-trisphosphate <=> phosphatidylinositol-3,5-bisphosphate + Pi  (endoplasmic reticulum)
   Genes: TPTE2
   Evidence: PMID 7556092
   MetaNetX MNXR103860